Pseudomonas_aeruginosa_F63912_SEED_model (liaochen1988/Source_code_for_Pseudomonas_Metabolomics_Paper): Transport
Organism: Pseudomonas aeruginosa
105 reactions and 134 genes.
The model file names no subsystems; reactions are grouped by the subsystem or pathway that their identifiers have in BiGG, VMH, KEGG or MetaCyc, so a group may be only a fragment of its pathway.

- H+ [extracellular_0] + Fumarate [extracellular_0] ⇌ H+ [cytosol_0] + Fumarate [cytosol_0]. Transport of dicarboxylates extracellular (EC 2.A.56.-.-), encoded by (fig|287.6618.peg.4628 or fig|287.6618.peg.5909) or fig|287.6618.peg.126.
- Urea [extracellular_0] ⇌ Urea [cytosol_0]. Urea transport via facilitate diffusion, encoded by fig|287.6618.peg.3908 or fig|287.6618.peg.1684.
- 2 H+ [cytosol_0] + H2 [cytosol_0] + Ubiquinone-8 [cytosol_0] → 2 H+ [extracellular_0] + Ubiquinol-8 [cytosol_0]. hydrogenase (ubiquinone-8: 2 protons) (EC 1.18.99.1), encoded by unknown genes and fig|287.6618.peg.1102 and unknown genes.
- Succinate [extracellular_0] + H+ [extracellular_0] ⇌ Succinate [cytosol_0] + H+ [cytosol_0]. Transport of succinate extracellular (EC 2.A.56.-.-), encoded by (fig|287.6618.peg.4628 or fig|287.6618.peg.5909) or fig|287.6618.peg.126.
- H2O [cytosol_0] + ATP [cytosol_0] + L-methionine R-oxide [extracellular_0] → ADP [cytosol_0] + Phosphate [cytosol_0] + H+ [cytosol_0] + L-methionine R-oxide [cytosol_0]. L-methionine R-oxide transport via ABC system, encoded by unknown gene and (fig|287.6618.peg.6262 or fig|287.6618.peg.2891 or fig|287.6618.peg.1100) and (fig|287.6618.peg.6261 or fig|287.6618.peg.2889).
- H2O [cytosol_0] + ATP [cytosol_0] + Pb [cytosol_0] → ADP [cytosol_0] + Phosphate [cytosol_0] + H+ [cytosol_0] + Pb [extracellular_0]. Lead (Pb+2) ABC transporter, encoded by fig|287.6618.peg.3067 or fig|287.6618.peg.1367 or fig|287.6618.peg.1113.
- Glycine [extracellular_0] + H+ [extracellular_0] ⇌ Glycine [cytosol_0] + H+ [cytosol_0]. glycine transport in/out via proton symport (EC 2.A.3.1.-), encoded by fig|287.6618.peg.226.
- PPi [cytosol_0] + H+ [cytosol_0] → PPi [extracellular_0] + H+ [extracellular_0]. phosphate ABC transporter permease protein, encoded by fig|287.6618.peg.5951 or (fig|287.6618.peg.468 or fig|287.6618.peg.4853).
- Phosphoenolpyruvate [cytosol_0] + Salicin [extracellular_0] ⇌ Pyruvate [cytosol_0] + Salicin-6P [cytosol_0]. salicin transport via PEP:Pyr PTS, encoded by unknown genes and (fig|287.6618.peg.1294 or fig|287.6618.peg.1500) and unknown genes.
- Phosphoenolpyruvate [cytosol_0] + GLUM [extracellular_0] ⇌ Pyruvate [cytosol_0] + D-Glucosamine phosphate [cytosol_0]. D-glucosamine transport via PEP:Pyr PTS, encoded by (fig|287.6618.peg.1294 or fig|287.6618.peg.1500) and unknown gene.
- Phosphoenolpyruvate [cytosol_0] + D-Fructose [extracellular_0] ⇌ Pyruvate [cytosol_0] + D-fructose-1-phosphate [cytosol_0]. D-fructose transport via PEP:Pyr PTS, encoded by fig|287.6618.peg.1502 and (fig|287.6618.peg.1500 or fig|287.6618.peg.1294) and fig|287.6618.peg.1502 and fig|287.6618.peg.1500 and unknown gene.
- Phosphoenolpyruvate [cytosol_0] + D-Mannitol [extracellular_0] ⇌ Pyruvate [cytosol_0] + D-mannitol-1-phosphate [cytosol_0]. mannitol transport via PEP:Pyr PTS, encoded by unknown genes and (fig|287.6618.peg.1500 or fig|287.6618.peg.1294) and unknown gene.
- Phosphoenolpyruvate [cytosol_0] + Maltose [extracellular_0] ⇌ Pyruvate [cytosol_0] + maltose-6-phosphate [cytosol_0]. maltose transport via PEP:Pyr PTS, encoded by unknown genes and (fig|287.6618.peg.1294 or fig|287.6618.peg.1500).
- Phosphoenolpyruvate [cytosol_0] + Sucrose [extracellular_0] ⇌ Pyruvate [cytosol_0] + 6-Phosphosucrose [cytosol_0]. sucrose transport via PEP:Pyr PTS, encoded by unknown gene and (fig|287.6618.peg.1294 or fig|287.6618.peg.1500) and unknown genes.
- Phosphoenolpyruvate [cytosol_0] + Dulcose [extracellular_0] ⇌ Pyruvate [cytosol_0] + Galactitol 1-phosphate [cytosol_0]. Galactitol transport via PEP:Pyr PTS, encoded by unknown genes and (fig|287.6618.peg.1294 or fig|287.6618.peg.1500).
- Phosphoenolpyruvate [cytosol_0] + N-Acetyl-D-glucosamine [extracellular_0] ⇌ Pyruvate [cytosol_0] + N-Acetyl-D-glucosamine 6-phosphate [cytosol_0]. N-Acetyl-D-glucosamine transport via PEP:Pyr PTS, encoded by fig|287.6618.peg.1293 and (fig|287.6618.peg.1500 or fig|287.6618.peg.1294) and unknown gene and fig|287.6618.peg.1293.
- Phosphoenolpyruvate [cytosol_0] + Ursin [extracellular_0] ⇌ Pyruvate [cytosol_0] + Arbutin-6P [cytosol_0]. arbutin transport via PEP:Pyr PTS, encoded by unknown gene and (fig|287.6618.peg.1294 or fig|287.6618.peg.1500) and unknown genes.
- Phosphoenolpyruvate [cytosol_0] + Sorbitol [extracellular_0] ⇌ Pyruvate [cytosol_0] + Sorbitol 6-phosphate [cytosol_0]. D-sorbitol transport via PEP:Pyr PTS, encoded by unknown genes and (fig|287.6618.peg.1500 or fig|287.6618.peg.1294) and unknown gene.
- Phosphoenolpyruvate [cytosol_0] + D-Mannose [extracellular_0] ⇌ Pyruvate [cytosol_0] + D-mannose-6-phosphate [cytosol_0]. D-mannose transport via PEP:Pyr PTS, encoded by unknown genes and (fig|287.6618.peg.1500 or fig|287.6618.peg.1294).
- D-Glucose [extracellular_0] + Phosphoenolpyruvate [cytosol_0] ⇌ Pyruvate [cytosol_0] + D-glucose-6-phosphate [cytosol_0]. D glucose transport via PEP Pyr PTS, encoded by unknown gene and (fig|287.6618.peg.1500 or fig|287.6618.peg.1294) and unknown genes.
- Phosphoenolpyruvate [cytosol_0] + TRHL [extracellular_0] ⇌ Pyruvate [cytosol_0] + Trehalose 6-phosphate [cytosol_0]. trehalose transport via PEP:Pyr PTS, encoded by unknown gene and (fig|287.6618.peg.1500 or fig|287.6618.peg.1294) and unknown genes.
- H2O [cytosol_0] + ATP [cytosol_0] + Cd2+ [cytosol_0] → ADP [cytosol_0] + Phosphate [cytosol_0] + H+ [cytosol_0] + Cd2+ [extracellular_0]. Cadmium translocating P type ATPase (EC 3.6.3.3, 3.6.3.46, 3.A.3.-.-), encoded by fig|287.6618.peg.3067 or fig|287.6618.peg.1113 or fig|287.6618.peg.1367.
- H2O [cytosol_0] + ATP [cytosol_0] + Cbl [extracellular_0] → ADP [cytosol_0] + Phosphate [cytosol_0] + H+ [cytosol_0] + Cbl [cytosol_0]. Cob(1)alamin transport via ABC system (EC 3.6.3.33), encoded by (fig|287.6618.peg.450 or fig|287.6618.peg.4133) and unknown genes.
- H2O [cytosol_0] → H2O [extracellular_0]. H2Ot5, encoded by unknown gene.
- L-Glutamate [extracellular_0] + Na+ [extracellular_0] ⇌ L-Glutamate [cytosol_0] + Na+ [cytosol_0]. Naglutamate symport, encoded by fig|287.6618.peg.1884.
- H2O [cytosol_0] + D-Glucose [cytosol_0] + Ubiquinone-8 [extracellular_0] → H+ [cytosol_0] + GLCN [cytosol_0] + Ubiquinol-8 [extracellular_0]. Glucose dehydrogenase (ubiquinone-8 as acceptor), encoded by fig|287.6618.peg.4316 or fig|287.6618.peg.2952.
- H+ [extracellular_0] + Glycerol-3-phosphate [extracellular_0] ⇌ H+ [cytosol_0] + Glycerol-3-phosphate [cytosol_0]. glycerol-3-phosphate transport in via proton symport, encoded by fig|287.6618.peg.3827 or fig|287.6618.peg.5980.
- NADH [cytosol_0] + NADP [cytosol_0] + 2 H+ [extracellular_0] ⇌ NAD [cytosol_0] + NADPH [cytosol_0] + 2 H+ [cytosol_0]. NAD(P) transhydrogenase (EC 1.6.1.1), encoded by (fig|287.6618.peg.206 and unknown gene) or fig|287.6618.peg.2070.
- (R)-3-Hydroxybutanoate [extracellular_0] ⇌ (R)-3-Hydroxybutanoate [cytosol_0]. transport of (r)-3-hydroxybutanoate [extraorganism-cytosol](passive), encoded by fig|287.6618.peg.3364.
- NH3 [extracellular_0] ⇌ NH3 [cytosol_0]. Ammonia transport via diffusion, encoded by fig|287.6618.peg.2021 or fig|287.6618.peg.6036.
- L-Arginine [extracellular_0] + Ornithine [cytosol_0] ⇌ L-Arginine [cytosol_0] + Ornithine [extracellular_0]. arginine/ornithine antiporter, encoded by fig|287.6618.peg.5913.
- L-Arginine [extracellular_0] + H+ [extracellular_0] ⇌ L-Arginine [cytosol_0] + H+ [cytosol_0]. ARGt2, encoded by fig|287.6618.peg.5696.
- H2O [cytosol_0] + ATP [cytosol_0] + hexanesulfonate [extracellular_0] → ADP [cytosol_0] + Phosphate [cytosol_0] + H+ [cytosol_0] + hexanesulfonate [cytosol_0]. hexanesulfonate transport via ABC system, encoded by (fig|287.6618.peg.2571 or fig|287.6618.peg.2572 or fig|287.6618.peg.2568 or fig|287.6618.peg.194) and (fig|287.6618.peg.1596 or fig|287.6618.peg.193) and unknown gene.
- Malonate [extracellular_0] + Na+ [extracellular_0] ⇌ Malonate [cytosol_0] + Na+ [cytosol_0]. transport of malonate [extraorganism-cytosol](secondary symport), encoded by fig|287.6618.peg.221 and fig|287.6618.peg.220.
- Nicotinamide ribonucleotide [extracellular_0] ⇌ Nicotinamide ribonucleotide [cytosol_0]. NMN permease, encoded by fig|287.6618.peg.3414.
- H+ [extracellular_0] + GABA [extracellular_0] ⇌ H+ [cytosol_0] + GABA [cytosol_0]. Proline specific permease, encoded by fig|287.6618.peg.136.
- H2O [cytosol_0] + ATP [cytosol_0] + L-Methionine [extracellular_0] → ADP [cytosol_0] + Phosphate [cytosol_0] + L-Methionine [cytosol_0] + H+ [cytosol_0]. nonpolar amino acid transporting ATPase (EC 3.6.3.22), encoded by unknown gene and (fig|287.6618.peg.1100 or fig|287.6618.peg.6262 or fig|287.6618.peg.2891) and (fig|287.6618.peg.2889 or fig|287.6618.peg.6261).
- 0.5 O2 [cytosol_0] + 2.5 H+ [cytosol_0] + Ubiquinol-8 [cytosol_0] → H2O [cytosol_0] + 2.5 H+ [extracellular_0] + Ubiquinone-8 [cytosol_0]. cytochrome oxidase bo3 (ubiquinol-8: 2.5 protons), encoded by fig|287.6618.peg.4085 or fig|287.6618.peg.4083 or fig|287.6618.peg.4082 or fig|287.6618.peg.4084 or (fig|287.6618.peg.1102 and fig|287.6618.peg.1103) or (fig|287.6618.peg.3812 and unknown genes and fig|287.6618.peg.4997 and unknown genes.
- H2O [cytosol_0] + ATP [cytosol_0] + Zn2+ [extracellular_0] → ADP [cytosol_0] + Phosphate [cytosol_0] + Zn2+ [cytosol_0] + H+ [cytosol_0]. zinc transport via ABC system (EC 3.A.1.15.-, 7.2.2.s), encoded by fig|287.6618.peg.6257 and unknown genes.
- H+ [extracellular_0] + Palmitate [extracellular_0] ⇌ H+ [cytosol_0] + Palmitate [cytosol_0]. Hexadecanoate transport via proton symport, encoded by fig|287.6618.peg.3622 or fig|287.6618.peg.5275 or fig|287.6618.peg.4116.
- H2O [cytosol_0] + ATP [cytosol_0] + L-Histidine [extracellular_0] → ADP [cytosol_0] + Phosphate [cytosol_0] + H+ [cytosol_0] + L-Histidine [cytosol_0]. ATP phosphohydrolase polar amino acid importing (EC 3.6.3.21), encoded by fig|287.6618.peg.2143 or fig|287.6618.peg.2141 or fig|287.6618.peg.2142.
- H2O [cytosol_0] + ATP [cytosol_0] + ethanesulfonate [extracellular_0] → ADP [cytosol_0] + Phosphate [cytosol_0] + H+ [cytosol_0] + ethanesulfonate [cytosol_0]. ethanesulfonate transport via ABC system, encoded by unknown gene and (fig|287.6618.peg.1596 or fig|287.6618.peg.193) and (fig|287.6618.peg.2571 or fig|287.6618.peg.2568 or fig|287.6618.peg.2572 or fig|287.6618.peg.194).
- H2O [cytosol_0] + ATP [cytosol_0] + Taurine [extracellular_0] → ADP [cytosol_0] + Phosphate [cytosol_0] + H+ [cytosol_0] + Taurine [cytosol_0]. ATP phosphohydrolase taurine importing (EC 3.6.3.36, 3.A.1.17.-), encoded by (fig|287.6618.peg.194 or fig|287.6618.peg.2572 or fig|287.6618.peg.2568 or fig|287.6618.peg.2571) and (fig|287.6618.peg.1596 or fig|287.6618.peg.193) and unknown gene.
- H+ [extracellular_0] + D-Serine [extracellular_0] ⇌ H+ [cytosol_0] + D-Serine [cytosol_0]. D serine transport via proton symport (EC 2.A.3.1.-), encoded by fig|287.6618.peg.226.
- H2O [cytosol_0] + ATP [cytosol_0] + Spermidine [extracellular_0] → ADP [cytosol_0] + Phosphate [cytosol_0] + H+ [cytosol_0] + Spermidine [cytosol_0]. spermidine transport via ABC system (EC 3.6.3.31), encoded by fig|287.6618.peg.312 and unknown genes and fig|287.6618.peg.311 and fig|287.6618.peg.313.
- L-Serine [extracellular_0] + H+ [extracellular_0] ⇌ L-Serine [cytosol_0] + H+ [cytosol_0]. SERt2 (EC 2.A.42.-.-), encoded by fig|287.6618.peg.226.
- H2O [cytosol_0] + ATP [cytosol_0] + D-Methionine [extracellular_0] → ADP [cytosol_0] + Phosphate [cytosol_0] + H+ [cytosol_0] + D-Methionine [cytosol_0]. D methionine transport via ABC system (EC 7.4.2.j), encoded by (fig|287.6618.peg.2889 or fig|287.6618.peg.6261) and (fig|287.6618.peg.1100 or fig|287.6618.peg.6262 or fig|287.6618.peg.2891) and unknown gene.
- Formate [cytosol_0] + 3 H+ [cytosol_0] + Ubiquinone-8 [cytosol_0] → CO2 [cytosol_0] + 2 H+ [extracellular_0] + Ubiquinol-8 [cytosol_0]. formate dehydrogenase (quinone-8: 2 protons) (EC 1.2.2.1), encoded by unknown gene and fig|287.6618.peg.5520 and unknown genes and fig|287.6618.peg.5519 and fig|287.6618.peg.5518 and unknown gene.
- L-Alanine [extracellular_0] + H+ [extracellular_0] ⇌ L-Alanine [cytosol_0] + H+ [cytosol_0]. L-alanine transport in via proton symport, encoded by fig|287.6618.peg.2991.
- H2O [cytosol_0] + ATP [cytosol_0] + Putrescine [extracellular_0] → ADP [cytosol_0] + Phosphate [cytosol_0] + H+ [cytosol_0] + Putrescine [cytosol_0]. putrescine transport via ABC system (EC 3.6.3.31), encoded by fig|287.6618.peg.311 and unknown genes and fig|287.6618.peg.313 and fig|287.6618.peg.312 and unknown genes.
- H+ [extracellular_0] + XAN [extracellular_0] ⇌ H+ [cytosol_0] + XAN [cytosol_0]. Xanthine ion-coupled transport (EC 2.A.40.-.-), encoded by fig|287.6618.peg.174.
- NADH [cytosol_0] + 4.5 H+ [cytosol_0] + Ubiquinone-8 [cytosol_0] ⇌ NAD [cytosol_0] + 3.5 H+ [extracellular_0] + Ubiquinol-8 [cytosol_0]. NADH dehydrogenase (ubiquinone-8 & 3.5 protons) (EC 1.6.5.3), encoded by fig|287.6618.peg.2520 and fig|287.6618.peg.2524 and fig|287.6618.peg.2519 and fig|287.6618.peg.2517 and (fig|287.6618.peg.2530 or fig|287.6618.peg.3490) and fig|287.6618.peg.2529 and fig|287.6618.peg.2522 and fig|287.6618.peg.2518 and (fig|287.6618.peg.2525 or fig|287.6618.peg.2526) and fig|287.6618.peg.2521 and fig|287.6618.peg.2523 and fig|287.6618.peg.2528 and fig|287.6618.peg.2527 and fig|287.6618.peg.2528.
- H+ [extracellular_0] + Allantoin [extracellular_0] ⇌ H+ [cytosol_0] + Allantoin [cytosol_0]. allantoin transport in via proton symport, encoded by fig|287.6618.peg.462.
- H+ [extracellular_0] + D-Alanine [extracellular_0] ⇌ H+ [cytosol_0] + D-Alanine [cytosol_0]. D alanine transport via proton symport (EC 2.A.3.1.-), encoded by fig|287.6618.peg.226 or fig|287.6618.peg.2991 or (fig|287.6618.peg.226 and unknown gene).
- H+ [extracellular_0] + Cytosine [extracellular_0] ⇌ H+ [cytosol_0] + Cytosine [cytosol_0]. cytosine transport in via proton symport, encoded by (unknown gene and fig|287.6618.peg.454) or fig|287.6618.peg.462.
- H2O [cytosol_0] + ATP [cytosol_0] + K+ [extracellular_0] → ADP [cytosol_0] + Phosphate [cytosol_0] + H+ [cytosol_0] + K+ [cytosol_0]. K importing ATPase (EC 3.6.3.10, 3.6.3.12, 7.2.2.d), encoded by fig|287.6618.peg.3759 or fig|287.6618.peg.3760 or fig|287.6618.peg.3758.
- H+ [extracellular_0] + Thiamin [extracellular_0] ⇌ H+ [cytosol_0] + Thiamin [cytosol_0]. Thiamine transporter, encoded by fig|287.6618.peg.462.
- H+ [extracellular_0] + L-Lactate [extracellular_0] ⇌ H+ [cytosol_0] + L-Lactate [cytosol_0]. L-lactate reversible transport via proton symport, encoded by fig|287.6618.peg.5468.
- H2O [cytosol_0] + ATP [cytosol_0] + Isethionate [extracellular_0] → ADP [cytosol_0] + Phosphate [cytosol_0] + H+ [cytosol_0] + Isethionate [cytosol_0]. Isethionate transport via ABC system, encoded by (fig|287.6618.peg.2571 or fig|287.6618.peg.2568 or fig|287.6618.peg.2572 or fig|287.6618.peg.194) and (fig|287.6618.peg.193 or fig|287.6618.peg.1596) and unknown gene.
- H2O [cytosol_0] + ATP [cytosol_0] + butanesulfonate [extracellular_0] → ADP [cytosol_0] + Phosphate [cytosol_0] + H+ [cytosol_0] + butanesulfonate [cytosol_0]. butanesulfonate transport via ABC system, encoded by (fig|287.6618.peg.193 or fig|287.6618.peg.1596) and (fig|287.6618.peg.194 or fig|287.6618.peg.2571 or fig|287.6618.peg.2572 or fig|287.6618.peg.2568) and unknown gene.
- Phosphate [cytosol_0] + H+ [cytosol_0] → Phosphate [extracellular_0] + H+ [extracellular_0]. Inorganic phosphate transporter (EC 2.A.20.-.-), encoded by fig|287.6618.peg.5951 or (fig|287.6618.peg.468 or fig|287.6618.peg.4853).
- L-Tryptophan [extracellular_0] + H+ [extracellular_0] ⇌ L-Tryptophan [cytosol_0] + H+ [cytosol_0]. L-tryptophan transport in via proton symport (EC 2.A.3.1.-), encoded by fig|287.6618.peg.6187 or (fig|287.6618.peg.2061 or fig|287.6618.peg.4648).
- H2O [cytosol_0] + ATP [cytosol_0] + Sulfate [extracellular_0] → ADP [cytosol_0] + Phosphate [cytosol_0] + Sulfate [cytosol_0] + H+ [cytosol_0]. sulfate transporting ATPase (EC 3.6.3.25), encoded by fig|287.6618.peg.291 and fig|287.6618.peg.288 and fig|287.6618.peg.289 and fig|287.6618.peg.290.
- Sulfate [extracellular_0] + H+ [extracellular_0] ⇌ Sulfate [cytosol_0] + H+ [cytosol_0]. sulfate transport in via proton symport (EC 2.A.53.-.-), encoded by fig|287.6618.peg.29 or fig|287.6618.peg.2669.
- H2O [cytosol_0] + ATP [cytosol_0] + fe3 [extracellular_0] → ADP [cytosol_0] + Phosphate [cytosol_0] + H+ [cytosol_0] + fe3 [cytosol_0]. ATP phosphohydrolase ferric ion transporting (EC 3.6.3.30, 7.2.2.e), encoded by unknown gene.
- H+ [cytosol_0] + Na+ [extracellular_0] ⇌ H+ [extracellular_0] + Na+ [cytosol_0]. Proton sodium antiport, encoded by fig|287.6618.peg.1315 or fig|287.6618.peg.1397 or (unknown gene and fig|287.6618.peg.1397).
- 2 H+ [cytosol_0] + Nitrate [cytosol_0] + Menaquinol 8 [cytosol_0] ⇌ H2O [cytosol_0] + 2 H+ [extracellular_0] + Nitrite [cytosol_0] + Menaquinone 8 [cytosol_0]. Nitrate reductase (Menaquinol-8), encoded by fig|287.6618.peg.3604 or (fig|287.6618.peg.1165 and fig|287.6618.peg.1164 and fig|287.6618.peg.1163 and fig|287.6618.peg.1162).
- H+ [extracellular_0] + Myristic acid [extracellular_0] ⇌ H+ [cytosol_0] + Myristic acid [cytosol_0]. Tetradecanoate transport via proton symport, encoded by fig|287.6618.peg.3622 or fig|287.6618.peg.4116 or fig|287.6618.peg.5275.
- Mn2+ [extracellular_0] + H+ [extracellular_0] → Mn2+ [cytosol_0] + H+ [cytosol_0]. manganese transport in via proton symport (EC 2.A.55.-.-), encoded by fig|287.6618.peg.4899 or fig|287.6618.peg.4706.
- Co2+ [cytosol_0] ⇌ Co2+ [extracellular_0]. cobalt transport in/out via permease (no H+), encoded by fig|287.6618.peg.3612 or fig|287.6618.peg.3500 or fig|287.6618.peg.6015.
- 2 H+ [cytosol_0] + Nitrate [cytosol_0] + Ubiquinol-8 [cytosol_0] → H2O [cytosol_0] + 2 H+ [extracellular_0] + Nitrite [cytosol_0] + Ubiquinone-8 [cytosol_0]. Nitrate reductase (Ubiquinol-8) (EC 1.7.99.4), encoded by (fig|287.6618.peg.1165 and fig|287.6618.peg.1164 and fig|287.6618.peg.1163 and fig|287.6618.peg.1162) or (unknown gene and fig|287.6618.peg.4248 and fig|287.6618.peg.4249 and unknown gene).
- H2O [cytosol_0] + ATP [cytosol_0] + L-Methionine S-oxide [extracellular_0] → ADP [cytosol_0] + Phosphate [cytosol_0] + H+ [cytosol_0] + L-Methionine S-oxide [cytosol_0]. L-methionine S-oxide transport via ABC system, encoded by (fig|287.6618.peg.6262 or fig|287.6618.peg.2891 or fig|287.6618.peg.1100) and unknown gene and (fig|287.6618.peg.2889 or fig|287.6618.peg.6261).
- H2O [cytosol_0] + ATP [cytosol_0] + Hg2+ [cytosol_0] → ADP [cytosol_0] + Phosphate [cytosol_0] + H+ [cytosol_0] + Hg2+ [extracellular_0]. Mercury (Hg+2) ABC transporter, encoded by fig|287.6618.peg.3067 or fig|287.6618.peg.1367 or fig|287.6618.peg.1113.
- H+ [extracellular_0] + Aminoethanol [extracellular_0] ⇌ H+ [cytosol_0] + Aminoethanol [cytosol_0]. ethanolamine transport in/out via proton symport (EC 2.A.3.5.-), encoded by fig|287.6618.peg.985.
- H2O [cytosol_0] + ATP [cytosol_0] + L-Cysteate [extracellular_0] → ADP [cytosol_0] + Phosphate [cytosol_0] + H+ [cytosol_0] + L-Cysteate [cytosol_0]. cysteate transport via ABC system, encoded by unknown gene and (fig|287.6618.peg.2572 or fig|287.6618.peg.2568 or fig|287.6618.peg.2571 or fig|287.6618.peg.194) and (fig|287.6618.peg.193 or fig|287.6618.peg.1596).
- Phosphate [extracellular_0] + 3 Na+ [extracellular_0] ⇌ Phosphate [cytosol_0] + 3 Na+ [cytosol_0]. phosphate transport inout via three Na symporter (EC 2.A.58.-.-), encoded by fig|287.6618.peg.5531 or fig|287.6618.peg.6230.
- H2O [cytosol_0] + ATP [cytosol_0] + MOPS [extracellular_0] → ADP [cytosol_0] + Phosphate [cytosol_0] + H+ [cytosol_0] + MOPS [cytosol_0]. MOPS transport via ABC system, encoded by (fig|287.6618.peg.193 or fig|287.6618.peg.1596) and (fig|287.6618.peg.2568 or fig|287.6618.peg.2572 or fig|287.6618.peg.2571 or fig|287.6618.peg.194) and unknown gene.
- 0.5 O2 [cytosol_0] + 2 H+ [cytosol_0] + Menaquinol 8 [cytosol_0] → H2O [cytosol_0] + 2 H+ [extracellular_0] + Menaquinone 8 [cytosol_0]. cytochrome oxidase bd (menaquinol-8: 2 protons), encoded by fig|287.6618.peg.4085 or fig|287.6618.peg.1102 or fig|287.6618.peg.4997 or fig|287.6618.peg.4083 or fig|287.6618.peg.1103 or fig|287.6618.peg.3812 or fig|287.6618.peg.4082 or fig|287.6618.peg.4084.
- H+ [extracellular_0] + HYXN [extracellular_0] ⇌ H+ [cytosol_0] + HYXN [cytosol_0]. Hypoxanthine ion-coupled transport, encoded by fig|287.6618.peg.3884 or fig|287.6618.peg.5416.
- H2O [cytosol_0] + ATP [cytosol_0] + Sulfoacetate [extracellular_0] → ADP [cytosol_0] + Phosphate [cytosol_0] + H+ [cytosol_0] + Sulfoacetate [cytosol_0]. sulfoacetate transport via ABC system, encoded by (fig|287.6618.peg.194 or fig|287.6618.peg.2572 or fig|287.6618.peg.2568 or fig|287.6618.peg.2571) and (fig|287.6618.peg.193 or fig|287.6618.peg.1596) and unknown gene.
- 0.5 O2 [cytosol_0] + 6 H+ [cytosol_0] + 2 Cytochrome c2+ [cytosol_0] ⇌ H2O [cytosol_0] + 4 H+ [extracellular_0] + 2 Cytochrome c3+ [cytosol_0]. cytochrome-c oxidase (H+/e- = 2) (EC 1.9.3.1), encoded by unknown gene and fig|287.6618.peg.113 and fig|287.6618.peg.115 and fig|287.6618.peg.112.
- H2O [cytosol_0] + ATP [cytosol_0] + H2S2O3 [extracellular_0] → ADP [cytosol_0] + Phosphate [cytosol_0] + H+ [cytosol_0] + H2S2O3 [cytosol_0]. thiosulfate transport via ABC system (EC 3.6.3.25, 7.3.2.d), encoded by fig|287.6618.peg.291 or fig|287.6618.peg.288.
- H+ [extracellular_0] + L-Tyrosine [extracellular_0] ⇌ H+ [cytosol_0] + L-Tyrosine [cytosol_0]. TYRt6 (EC 2.A.3.1.-), encoded by fig|287.6618.peg.2061 or fig|287.6618.peg.4648.
- O2 [extracellular_0] ⇌ O2 [cytosol_0]. O2 transport via diffusion, encoded by unknown gene.
- H+ [extracellular_0] + Choline [extracellular_0] ⇌ H+ [cytosol_0] + Choline [cytosol_0]. choline transport via proton symport, encoded by fig|287.6618.peg.1098 or fig|287.6618.peg.6127.
- H2O [cytosol_0] + ATP [cytosol_0] + methanesulfonate [extracellular_0] → ADP [cytosol_0] + Phosphate [cytosol_0] + H+ [cytosol_0] + methanesulfonate [cytosol_0]. methanesulfonate transport via ABC system, encoded by unknown gene and (fig|287.6618.peg.1596 or fig|287.6618.peg.193) and (fig|287.6618.peg.194 or fig|287.6618.peg.2571 or fig|287.6618.peg.2568 or fig|287.6618.peg.2572).
- H+ [extracellular_0] + Uracil [extracellular_0] ⇌ H+ [cytosol_0] + Uracil [cytosol_0]. Uracil permease (EC 2.A.40.-.-), encoded by fig|287.6618.peg.462 or fig|287.6618.peg.5341.
- H+ [extracellular_0] + ocdca [extracellular_0] ⇌ H+ [cytosol_0] + ocdca [cytosol_0]. Octadecanoate transport via proton symport, encoded by fig|287.6618.peg.5275 or fig|287.6618.peg.4116 or fig|287.6618.peg.3622.
- K+ [extracellular_0] ⇌ K+ [cytosol_0]. Potassium uptake (EC 1.A.1.-.-), encoded by fig|287.6618.peg.4000 or fig|287.6618.peg.5839.
- L-Phenylalanine [extracellular_0] + H+ [extracellular_0] ⇌ L-Phenylalanine [cytosol_0] + H+ [cytosol_0]. PHEt6 (EC 2.A.3.1.-), encoded by unknown gene and (fig|287.6618.peg.2061 or fig|287.6618.peg.4648).
- H+ [extracellular_0] + L-Malate [extracellular_0] ⇌ H+ [cytosol_0] + L-Malate [cytosol_0]. Maltose permease MAL31 (EC 2.A.56.-.-), encoded by fig|287.6618.peg.126.
- CO2 [extracellular_0] ⇌ CO2 [cytosol_0]. CO2 transporter via diffusion, encoded by unknown gene.
- 4-Hydroxy-benzylalcohol [cytosol_0] → 4-Hydroxy-benzylalcohol [extracellular_0]. transport of 4-hydroxybenzyl alcohol [extraorganism-cytosol](passive), encoded by unknown gene.
- H+ [cytosol_0] + Ca2+ [extracellular_0] → H+ [extracellular_0] + Ca2+ [cytosol_0]. calcium transport in/out via proton antiporter (EC 2.A.19.-.-), encoded by unknown gene.
- Cl- [extracellular_0] → Cl- [cytosol_0]. chlorideion transport out via diffusion, encoded by unknown gene.
- L-Proline [extracellular_0] + Na+ [extracellular_0] ⇌ L-Proline [cytosol_0] + Na+ [cytosol_0]. NaProline L symporter, encoded by fig|287.6618.peg.4734.
- L-Proline [cytosol_0] ⇌ L-Proline [extracellular_0]. EX_pro_L_e, encoded by fig|287.6618.peg.6122.
- H+ [extracellular_0] + L-Proline [extracellular_0] ⇌ H+ [cytosol_0] + L-Proline [cytosol_0]. L-proline transport in via proton symport, encoded by fig|287.6618.peg.6122.
- L-Lysine [extracellular_0] + H+ [extracellular_0] + Cadaverine [cytosol_0] ⇌ L-Lysine [cytosol_0] + H+ [cytosol_0] + Cadaverine [extracellular_0]. Lysine/Cadaverine antiporter, encoded by fig|287.6618.peg.3560.
- L-Lysine [extracellular_0] + H+ [extracellular_0] ⇌ L-Lysine [cytosol_0] + H+ [cytosol_0]. L-lysine reversible transport via proton symport, encoded by fig|287.6618.peg.5320.
- L-Lysine [cytosol_0] + H+ [extracellular_0] ⇌ L-Lysine [extracellular_0] + H+ [cytosol_0]. L lysine transport out via proton antiport reversible, encoded by fig|287.6618.peg.856 or fig|287.6618.peg.2453 or fig|287.6618.peg.1392 or fig|287.6618.peg.2151.
- H2O [cytosol_0] + ATP [cytosol_0] + Cu2+ [extracellular_0] → ADP [cytosol_0] + Phosphate [cytosol_0] + Cu2+ [cytosol_0] + H+ [cytosol_0]. Copper transport via ABC system, encoded by fig|287.6618.peg.1367 or fig|287.6618.peg.1113 or fig|287.6618.peg.3854 or fig|287.6618.peg.3067.
- H2O [cytosol_0] + ATP [cytosol_0] + Cu2+ [cytosol_0] → ADP [cytosol_0] + Phosphate [cytosol_0] + Cu2+ [extracellular_0] + H+ [cytosol_0]. Copper transporting ATPase (EC 3.6.3.-, 3.6.3.4, 3.A.3.-.-), encoded by fig|287.6618.peg.1113 or fig|287.6618.peg.1367 or fig|287.6618.peg.3067 or fig|287.6618.peg.3854.
- H2O [cytosol_0] + ATP [cytosol_0] + Mg [extracellular_0] → ADP [cytosol_0] + Phosphate [cytosol_0] + H+ [cytosol_0] + Mg [cytosol_0]. Mg2 importing ATPase (EC 3.6.3.2, 7.2.2.m), encoded by unknown gene.
- Mg [cytosol_0] ⇌ Mg [extracellular_0]. magnesium transport in/out via permease (no H+) (EC 1.A.35.-.-), encoded by fig|287.6618.peg.3612 or fig|287.6618.peg.3500 or fig|287.6618.peg.6015.